KBase model GCF_000024345.1: Lysine biosynthesis
Organism: Kribbella flavida DSM 17836
10 reactions and 7 genes.
The model file names no subsystems; reactions are grouped by the subsystem or pathway that their identifiers have in BiGG, VMH, KEGG or MetaCyc, so a group may be only a fragment of its pathway.

reaction | equation | compartment | EC | gene rule | PMID
rxn03012 | L-2-Amino-6-oxopimelate => H2O + H+ + tetrahydrodipicolinate | cytosol | 3.5.99.- | - | -
Acetyl-CoA:L-2,3,4,5-tetrahydrodipicolinate N2-acetyltransferase | H2O + Acetyl-CoA + tetrahydrodipicolinate <=> CoA + L-2-Acetamido-6-oxopimelate | cytosol | 2.3.1.89 | KFLA_RS29300 | -
Succinyl-CoA:2,3,4,5-tetrahydropyridine-2,6-dicarboxylate N-succinyltransferase | H2O + Succinyl-CoA + tetrahydrodipicolinate <=> CoA + N-Succinyl-L-2-amino-6-oxopimelate | cytosol | 2.3.1.117 | KFLA_RS27380 | -
N-Succinyl-L-2,6-diaminoheptanedioate:2-oxoglutarate amino-transferase | 2-Oxoglutarate + N-Succinyl-L-2,6-diaminopimelate <=> L-Glutamate + N-Succinyl-L-2-amino-6-oxopimelate | cytosol | 2.6.1.17 | KFLA_RS26950 | -
N-Succinyl-LL-2,6-diaminoheptanedioate amidohydrolase | H2O + N-Succinyl-L-2,6-diaminopimelate <=> Succinate + LL-2,6-Diaminopimelate | cytosol | 3.5.1.18 | KFLA_RS27320 | -
LL-2,6-Diaminoheptanedioate 2-epimerase | LL-2,6-Diaminopimelate <=> meso-2,6-Diaminopimelate | cytosol | 5.1.1.7 | KFLA_RS23350 | -
UDP-N-acetylmuramoyl-L-alanyl-D-glutamate:(L)-meso-2,6-diaminoheptanedioate gamma-ligase (ADP-forming) | ATP + meso-2,6-Diaminopimelate + UDP-N-acetylmuramoyl-L-alanyl-D-glutamate => ADP + Phosphate + H+ + UDP-N-acetylmuramoyl-L-alanyl-D-gamma-glutamyl-meso-2-6-diaminopimelate | cytosol | 6.3.2.13 | KFLA_RS14270 | -
UDP-N-acetylmuramoyl-L-alanyl-D-glutamyl-meso-2,6-diaminoheptanedioate:D-alanyl-D-alanine ligase(ADP-forming) | ATP + Ala-Ala + UDP-N-acetylmuramoyl-L-alanyl-D-gamma-glutamyl-meso-2-6-diaminopimelate => ADP + Phosphate + H+ + UDP-N-acetylmuramoyl-L-alanyl-D-glutamyl-6-carboxy-L-lysyl-D-alanyl- D-alanine | cytosol | 6.3.2.10, 6.3.2.15 | - | -
meso-2,6-diaminoheptanedioate carboxy-lyase (L-lysine-forming) | H+ + meso-2,6-Diaminopimelate => CO2 + L-Lysine | cytosol | 4.1.1.20 | KFLA_RS25115 | -
2,3,4,5-Tetrahydrodipicolinate:NADP+ oxidoreductase | NADPH + H+ + Dihydrodipicolinate => NADP + tetrahydrodipicolinate | cytosol | 1.3.1.26 | - | -